EromaleaeSJ2008 (maureencarey/paradigm): Lipids
Organism: an organism or community that the file does not name
3 reactions and 2 genes.
The model file names no subsystems; reactions are grouped by the subsystem or pathway that their identifiers have in BiGG, VMH, KEGG or MetaCyc, so a group may be only a fragment of its pathway.

- Acetyl-CoA + Decanoyl CoA -> 3-Oxododecanoyl-CoA + Coenzyme A in the cytosol. Acetyl CoA C acyltransferase  decanoyl CoA (EC 2.3.1.16), encoded by EROM_060890-t26_1-p1.
- Acetyl-CoA + Dodecanoyl CoA n C120CoA -> 3-Oxotetradecanoyl-CoA + Coenzyme A in the cytosol. Acetyl CoA C acyltransferase  dodecanoyl CoA, encoded by EROM_060890-t26_1-p1.
- 7 Isopentenyl diphosphate + Trans trans cis Geranylgeranyl pyrophosphate -> Di trans poly cis Undecaprenyl diphosphate + 7 Diphosphate in the cytosol. Di trans poly cis Decaprenyl diphosphateisopentenyl diphosphate undecaprenylcistransferase, encoded by EROM_091910-t26_1-p1.